# Metabolic pathways - Pan paniscus (bonobo) (part 1 of 15)
KEGG pathway pps01100
Organism: Pan paniscus (bonobo) (Eukaryotes > Animals > Mammals > Primates)
Projected from a reference pathway through KEGG orthologs, so not all of it need apply to this organism.
Class: Pathway map

Bile acid biosynthesis, cholesterol => cholate/chenodeoxycholate (module M00104, complete in this genome):
1) Cholesterol <=> 7alpha-Hydroxycholesterol. Cholesterol + Oxygen + [Reduced NADPH---hemoprotein reductase] <=> 7alpha-Hydroxycholesterol + [Oxidized NADPH---hemoprotein reductase] + H2O (R01463, EC 1.14.14.23). Catalysed by cholesterol 7alpha-monooxygenase: CYP7A1 (100991402).
2) 7alpha-Hydroxycholesterol <=> 7alpha-Hydroxycholest-4-en-3-one. 7alpha-Hydroxycholesterol + NAD+ <=> 7alpha-Hydroxycholest-4-en-3-one + NADH + H+ (R04263, EC 1.1.1.181). Catalysed by cholest-5-ene-3beta,7alpha-diol 3beta-dehydrogenase: HSD3B7 (100986476).
3) 7alpha-Hydroxycholest-4-en-3-one <=> 4-Cholesten-7alpha,12alpha-diol-3-one. 7alpha-Hydroxycholest-4-en-3-one + [Reduced NADPH---hemoprotein reductase] + Oxygen <=> 4-Cholesten-7alpha,12alpha-diol-3-one + [Oxidized NADPH---hemoprotein reductase] + H2O (R04826, EC 1.14.14.139). Catalysed by sterol 12-alpha-hydroxylase: CYP8B1 (100969929).
4) 4-Cholesten-7alpha,12alpha-diol-3-one <=> 7alpha,12alpha-Dihydroxy-5beta-cholestan-3-one. 7alpha,12alpha-Dihydroxy-5beta-cholestan-3-one + NADP+ <=> 4-Cholesten-7alpha,12alpha-diol-3-one + NADPH + H+ (R04823, EC 1.3.1.3). Catalysed by 3-oxo-5-beta-steroid 4-dehydrogenase: AKR1D1 (100985077).
5) 7alpha,12alpha-Dihydroxy-5beta-cholestan-3-one <=> 3alpha,7alpha,12alpha-Trihydroxy-5beta-cholestane. 3alpha,7alpha,12alpha-Trihydroxy-5beta-cholestane + NAD+ <=> 7alpha,12alpha-Dihydroxy-5beta-cholestan-3-one + NADH + H+ (R04824, EC 1.1.1.50). Catalysed by 3alpha-hydroxysteroid 3-dehydrogenase / chlordecone reductase: AKR1C4 (100987989). Alternatively: 3alpha,7alpha,12alpha-Trihydroxy-5beta-cholestane + NADP+ <=> 7alpha,12alpha-Dihydroxy-5beta-cholestan-3-one + NADPH + H+ (R04825, EC 1.1.1.50). Catalysed by 3alpha-hydroxysteroid 3-dehydrogenase / chlordecone reductase: AKR1C4.
6) 3alpha,7alpha,12alpha-Trihydroxy-5beta-cholestane <=> 3alpha,7alpha,12alpha,26-Tetrahydroxy-5beta-cholestane. 3alpha,7alpha,12alpha-Trihydroxy-5beta-cholestane + Oxygen + 2 H+ + 2 Reduced adrenal ferredoxin <=> 3alpha,7alpha,12alpha,26-Tetrahydroxy-5beta-cholestane + H2O + 2 Oxidized adrenal ferredoxin (R04807, EC 1.14.15.15). Catalysed by cholestanetriol 26-monooxygenase: CYP27A1 (100989602).
7) 3alpha,7alpha,12alpha,26-Tetrahydroxy-5beta-cholestane <=> 3alpha,7alpha,12alpha-Trihydroxy-5beta-cholestan-26-al (R08759, EC 1.14.15.15). Catalysed by cholestanetriol 26-monooxygenase: CYP27A1.
8) 3alpha,7alpha,12alpha-Trihydroxy-5beta-cholestan-26-al <=> 3alpha,7alpha,12alpha-Trihydroxy-5beta-cholestanoate. 3alpha,7alpha,12alpha-Trihydroxy-5beta-cholestan-26-al + Oxygen + 2 H+ + 2 Reduced adrenal ferredoxin <=> 3alpha,7alpha,12alpha-Trihydroxy-5beta-cholestanoate + H2O + 2 Oxidized adrenal ferredoxin (R08761, EC 1.14.15.15). Catalysed by cholestanetriol 26-monooxygenase: CYP27A1.
9) 3alpha,7alpha,12alpha-Trihydroxy-5beta-cholestanoate <=> (25R)-3alpha,7alpha,12alpha-Trihydroxy-5beta-cholestan-26-oyl-CoA. 3alpha,7alpha,12alpha-Trihydroxy-5beta-cholestanoate + ATP + CoA <=> (25R)-3alpha,7alpha,12alpha-Trihydroxy-5beta-cholestan-26-oyl-CoA + AMP + Diphosphate (R08733, EC 6.2.1.7). Catalysed by solute carrier family 27 (fatty acid transporter), member 5: SLC27A5 (100973518).
10) (25R)-3alpha,7alpha,12alpha-Trihydroxy-5beta-cholestan-26-oyl-CoA <=> (25S)-3alpha,7alpha,12alpha-Trihydroxy-5beta-cholestan-26-oyl-CoA (R08734, EC 5.1.99.4). Catalysed by alpha-methylacyl-CoA racemase: AMACR (100987911).
11) (25S)-3alpha,7alpha,12alpha-Trihydroxy-5beta-cholestan-26-oyl-CoA <=> (24E)-3alpha,7alpha,12alpha-Trihydroxy-5beta-cholest-24-enoyl-CoA. (25S)-3alpha,7alpha,12alpha-Trihydroxy-5beta-cholestan-26-oyl-CoA + Acceptor <=> (24E)-3alpha,7alpha,12alpha-Trihydroxy-5beta-cholest-24-enoyl-CoA + Reduced acceptor (R08735, EC 1.17.99.3). Catalysed by 3alpha,7alpha,12alpha-trihydroxy-5beta-cholestanoyl-CoA 24-hydroxylase: ACOX2 (100987633).
12) (24E)-3alpha,7alpha,12alpha-Trihydroxy-5beta-cholest-24-enoyl-CoA <=> (24R,25R)-3alpha,7alpha,12alpha,24-Tetrahydroxy-5beta-cholestanoyl-CoA. (24R,25R)-3alpha,7alpha,12alpha,24-Tetrahydroxy-5beta-cholestanoyl-CoA <=> (24E)-3alpha,7alpha,12alpha-Trihydroxy-5beta-cholest-24-enoyl-CoA + H2O (R04813, EC 4.2.1.107). Catalysed by (3R)-3-hydroxyacyl-CoA dehydrogenase / 3a,7a,12a-trihydroxy-5b-cholest-24-enoyl-CoA hydratase / enoyl-CoA hydratase 2: HSD17B4 (100981028).
13) (24R,25R)-3alpha,7alpha,12alpha,24-Tetrahydroxy-5beta-cholestanoyl-CoA <=> 3alpha,7alpha,12alpha-Trihydroxy-5beta-24-oxocholestanoyl-CoA. (24R,25R)-3alpha,7alpha,12alpha,24-Tetrahydroxy-5beta-cholestanoyl-CoA + NAD+ <=> 3alpha,7alpha,12alpha-Trihydroxy-5beta-24-oxocholestanoyl-CoA + NADH + H+ (R04812, EC 1.1.1.-). Catalysed by (3R)-3-hydroxyacyl-CoA dehydrogenase / 3a,7a,12a-trihydroxy-5b-cholest-24-enoyl-CoA hydratase / enoyl-CoA hydratase 2: HSD17B4.
14) 3alpha,7alpha,12alpha-Trihydroxy-5beta-24-oxocholestanoyl-CoA <=> Choloyl-CoA. Propanoyl-CoA + Choloyl-CoA <=> CoA + 3alpha,7alpha,12alpha-Trihydroxy-5beta-24-oxocholestanoyl-CoA (R03719, EC 2.3.1.176). Catalysed by sterol carrier protein 2: SCP2 (100986541).
15) Choloyl-CoA <=> Cholic acid. Choloyl-CoA + H2O <=> Cholic acid + CoA (R07296, EC 3.1.2.27). Catalysed by bile acid-CoA:amino acid N-acyltransferase: BAAT (100992429); acyl-CoA thioesterase 8: ACOT8 (100968654).
16) From the product of step 2: 7alpha-Hydroxycholest-4-en-3-one <=> 7alpha-Hydroxy-5beta-cholestan-3-one. 7alpha-Hydroxy-5beta-cholestan-3-one + NADP+ <=> 7alpha-Hydroxycholest-4-en-3-one + NADPH + H+ (R04817, EC 1.3.1.3). Catalysed by 3-oxo-5-beta-steroid 4-dehydrogenase: AKR1D1.
17) 7alpha-Hydroxy-5beta-cholestan-3-one <=> 3alpha,7alpha-Dihydroxy-5beta-cholestane. 3alpha,7alpha-Dihydroxy-5beta-cholestane + NAD+ <=> 7alpha-Hydroxy-5beta-cholestan-3-one + NADH + H+ (R04818, EC 1.1.1.50). Catalysed by 3alpha-hydroxysteroid 3-dehydrogenase / chlordecone reductase: AKR1C4. Alternatively: 3alpha,7alpha-Dihydroxy-5beta-cholestane + NADP+ <=> 7alpha-Hydroxy-5beta-cholestan-3-one + NADPH + H+ (R04819, EC 1.1.1.50). Catalysed by 3alpha-hydroxysteroid 3-dehydrogenase / chlordecone reductase: AKR1C4.
18) 3alpha,7alpha-Dihydroxy-5beta-cholestane <=> 3alpha,7alpha,26-Trihydroxy-5beta-cholestane. 3alpha,7alpha-Dihydroxy-5beta-cholestane + Oxygen + 2 H+ + 2 Reduced adrenal ferredoxin <=> 3alpha,7alpha,26-Trihydroxy-5beta-cholestane + H2O + 2 Oxidized adrenal ferredoxin (R04806, EC 1.14.15.15). Catalysed by cholestanetriol 26-monooxygenase: CYP27A1.
19) 3alpha,7alpha,26-Trihydroxy-5beta-cholestane <=> 3alpha,7alpha-Dihydroxy-5beta-cholestan-26-al (R08758, EC 1.14.15.15). Catalysed by cholestanetriol 26-monooxygenase: CYP27A1.
20) 3alpha,7alpha-Dihydroxy-5beta-cholestan-26-al <=> 3alpha,7alpha-Dihydroxy-5beta-cholestanate. 3alpha,7alpha-Dihydroxy-5beta-cholestan-26-al + Oxygen + 2 H+ + 2 Reduced adrenal ferredoxin <=> 3alpha,7alpha-Dihydroxy-5beta-cholestanate + H2O + 2 Oxidized adrenal ferredoxin (R08760, EC 1.14.15.15). Catalysed by cholestanetriol 26-monooxygenase: CYP27A1.
21) 3alpha,7alpha-Dihydroxy-5beta-cholestanate <=> (25R)-3alpha,7alpha-Dihydroxy-5beta-cholestanoyl-CoA. 3alpha,7alpha-Dihydroxy-5beta-cholestanate + ATP + CoA <=> (25R)-3alpha,7alpha-Dihydroxy-5beta-cholestanoyl-CoA + AMP + Diphosphate (R08738, EC 6.2.1.7). Catalysed by solute carrier family 27 (fatty acid transporter), member 5: SLC27A5.
22) (25R)-3alpha,7alpha-Dihydroxy-5beta-cholestanoyl-CoA <=> (25S)-3alpha,7alpha-Dihydroxy-5beta-cholestanoyl-CoA (R08739, EC 5.1.99.4). Catalysed by alpha-methylacyl-CoA racemase: AMACR.
23) (25S)-3alpha,7alpha-Dihydroxy-5beta-cholestanoyl-CoA <=> (24E)-3alpha,7alpha-Dihydroxy-5beta-cholest-24-enoyl-CoA. (25S)-3alpha,7alpha-Dihydroxy-5beta-cholestanoyl-CoA + Acceptor <=> (24E)-3alpha,7alpha-Dihydroxy-5beta-cholest-24-enoyl-CoA + Reduced acceptor (R08740, EC 1.17.99.3). Catalysed by 3alpha,7alpha,12alpha-trihydroxy-5beta-cholestanoyl-CoA 24-hydroxylase: ACOX2.
24) (24E)-3alpha,7alpha-Dihydroxy-5beta-cholest-24-enoyl-CoA <=> (24R,25R)-3alpha,7alpha,24-Trihydroxy-5beta-cholestanoyl-CoA. (24E)-3alpha,7alpha-Dihydroxy-5beta-cholest-24-enoyl-CoA + H2O <=> (24R,25R)-3alpha,7alpha,24-Trihydroxy-5beta-cholestanoyl-CoA (R04809, EC 4.2.1.107). Catalysed by (3R)-3-hydroxyacyl-CoA dehydrogenase / 3a,7a,12a-trihydroxy-5b-cholest-24-enoyl-CoA hydratase / enoyl-CoA hydratase 2: HSD17B4.
25) (24R,25R)-3alpha,7alpha,24-Trihydroxy-5beta-cholestanoyl-CoA <=> 3alpha,7alpha-Dihydroxy-5beta-24-oxocholestanoyl-CoA. (24R,25R)-3alpha,7alpha,24-Trihydroxy-5beta-cholestanoyl-CoA + NAD+ <=> 3alpha,7alpha-Dihydroxy-5beta-24-oxocholestanoyl-CoA + NADH + H+ (R04810, EC 1.1.1.-). Catalysed by (3R)-3-hydroxyacyl-CoA dehydrogenase / 3a,7a,12a-trihydroxy-5b-cholest-24-enoyl-CoA hydratase / enoyl-CoA hydratase 2: HSD17B4.
26) 3alpha,7alpha-Dihydroxy-5beta-24-oxocholestanoyl-CoA <=> Chenodeoxycholoyl-CoA. Propanoyl-CoA + Chenodeoxycholoyl-CoA <=> CoA + 3alpha,7alpha-Dihydroxy-5beta-24-oxocholestanoyl-CoA (R04811, EC 2.3.1.176). Catalysed by sterol carrier protein 2: SCP2.
27) Chenodeoxycholoyl-CoA <=> Chenodeoxycholate. Chenodeoxycholate + CoA <=> Chenodeoxycholoyl-CoA + H2O (R03974, EC 3.1.2.27). Catalysed by bile acid-CoA:amino acid N-acyltransferase: BAAT; acyl-CoA thioesterase 8: ACOT8.

Fatty acid biosynthesis, elongation (module M00083, complete in this genome):
1) Acetyl-[acyl-carrier protein] + Malonyl-[acyl-carrier protein] <=> Acetoacetyl-[acp]. Acetyl-[acyl-carrier protein] + Malonyl-[acyl-carrier protein] <=> Acetoacetyl-[acp] + CO2 + Acyl-carrier protein (R04355, EC 2.3.1.179, 2.3.1.85). Catalysed by fatty acid synthase, animal type: FASN (100985873); 3-oxoacyl-[acyl-carrier-protein] synthase II: OXSM (100991335).
2) Acetoacetyl-[acp] <=> (3R)-3-Hydroxybutanoyl-[acyl-carrier protein]. (3R)-3-Hydroxybutanoyl-[acyl-carrier protein] + NADP+ <=> Acetoacetyl-[acp] + NADPH + H+ (R04533, EC 2.3.1.85, 1.1.1.-). Catalysed by fatty acid synthase, animal type: FASN; carbonyl reductase 4 / 3-oxoacyl-[acyl-carrier protein] reductase beta subunit: CBR4 (100988490).
3) (3R)-3-Hydroxybutanoyl-[acyl-carrier protein] <=> But-2-enoyl-[acyl-carrier protein]. (3R)-3-Hydroxybutanoyl-[acyl-carrier protein] <=> But-2-enoyl-[acyl-carrier protein] + H2O (R04428, EC 2.3.1.85). Catalysed by fatty acid synthase, animal type: FASN.
4) But-2-enoyl-[acyl-carrier protein] <=> Butyryl-[acp]. Butyryl-[acp] + NADP+ <=> But-2-enoyl-[acyl-carrier protein] + NADPH + H+ (R04430, EC 2.3.1.85, 1.3.1.-). Catalysed by fatty acid synthase, animal type: FASN; mitochondrial enoyl-[acyl-carrier protein] reductase / trans-2-enoyl-CoA reductase: MECR (100993891).
5) Butyryl-[acp] + Malonyl-[acyl-carrier protein] <=> 3-Oxohexanoyl-[acp]. Butyryl-[acp] + Malonyl-[acyl-carrier protein] <=> 3-Oxohexanoyl-[acp] + CO2 + Acyl-carrier protein (R04952, EC 2.3.1.179, 2.3.1.85). Catalysed by fatty acid synthase, animal type: FASN; 3-oxoacyl-[acyl-carrier-protein] synthase II: OXSM.
6) 3-Oxohexanoyl-[acp] <=> (3R)-3-Hydroxyhexanoyl-[acyl-carrier protein]. (3R)-3-Hydroxyhexanoyl-[acyl-carrier protein] + NADP+ <=> 3-Oxohexanoyl-[acp] + NADPH + H+ (R04953, EC 2.3.1.85, 1.1.1.-). Catalysed by fatty acid synthase, animal type: FASN; carbonyl reductase 4 / 3-oxoacyl-[acyl-carrier protein] reductase beta subunit: CBR4.
7) (3R)-3-Hydroxyhexanoyl-[acyl-carrier protein] <=> trans-Hex-2-enoyl-[acp]. (3R)-3-Hydroxyhexanoyl-[acyl-carrier protein] <=> trans-Hex-2-enoyl-[acp] + H2O (R04954, EC 2.3.1.85). Catalysed by fatty acid synthase, animal type: FASN.
8) trans-Hex-2-enoyl-[acp] <=> Hexanoyl-[acp]. Hexanoyl-[acp] + NADP+ <=> trans-Hex-2-enoyl-[acp] + NADPH + H+ (R04956, EC 2.3.1.85, 1.3.1.-). Catalysed by fatty acid synthase, animal type: FASN; mitochondrial enoyl-[acyl-carrier protein] reductase / trans-2-enoyl-CoA reductase: MECR.
9) Hexanoyl-[acp] + Malonyl-[acyl-carrier protein] <=> 3-Oxooctanoyl-[acp]. Hexanoyl-[acp] + Malonyl-[acyl-carrier protein] <=> 3-Oxooctanoyl-[acp] + CO2 + Acyl-carrier protein (R04957, EC 2.3.1.179, 2.3.1.85). Catalysed by fatty acid synthase, animal type: FASN; 3-oxoacyl-[acyl-carrier-protein] synthase II: OXSM.
10) 3-Oxooctanoyl-[acp] <=> (3R)-3-Hydroxyoctanoyl-[acyl-carrier protein]. (3R)-3-Hydroxyoctanoyl-[acyl-carrier protein] + NADP+ <=> 3-Oxooctanoyl-[acp] + NADPH + H+ (R04536, EC 2.3.1.85, 1.1.1.-). Catalysed by fatty acid synthase, animal type: FASN; carbonyl reductase 4 / 3-oxoacyl-[acyl-carrier protein] reductase beta subunit: CBR4.
11) (3R)-3-Hydroxyoctanoyl-[acyl-carrier protein] <=> trans-Oct-2-enoyl-[acp]. (3R)-3-Hydroxyoctanoyl-[acyl-carrier protein] <=> trans-Oct-2-enoyl-[acp] + H2O (R04537, EC 2.3.1.85). Catalysed by fatty acid synthase, animal type: FASN.
12) trans-Oct-2-enoyl-[acp] <=> Octanoyl-[acp]. Octanoyl-[acp] + NADP+ <=> trans-Oct-2-enoyl-[acp] + NADPH + H+ (R04959, EC 2.3.1.85, 1.3.1.-). Catalysed by fatty acid synthase, animal type: FASN; mitochondrial enoyl-[acyl-carrier protein] reductase / trans-2-enoyl-CoA reductase: MECR.
13) Octanoyl-[acp] + Malonyl-[acyl-carrier protein] <=> 3-Oxodecanoyl-[acp]. Octanoyl-[acp] + Malonyl-[acyl-carrier protein] <=> 3-Oxodecanoyl-[acp] + CO2 + Acyl-carrier protein (R04960, EC 2.3.1.179, 2.3.1.85). Catalysed by fatty acid synthase, animal type: FASN; 3-oxoacyl-[acyl-carrier-protein] synthase II: OXSM.
14) 3-Oxodecanoyl-[acp] <=> (3R)-3-Hydroxydecanoyl-[acyl-carrier protein]. (3R)-3-Hydroxydecanoyl-[acyl-carrier protein] + NADP+ <=> 3-Oxodecanoyl-[acp] + NADPH (R04534, EC 2.3.1.85, 1.1.1.-). Catalysed by fatty acid synthase, animal type: FASN; carbonyl reductase 4 / 3-oxoacyl-[acyl-carrier protein] reductase beta subunit: CBR4.
15) (3R)-3-Hydroxydecanoyl-[acyl-carrier protein] <=> trans-Dec-2-enoyl-[acp]. (3R)-3-Hydroxydecanoyl-[acyl-carrier protein] <=> trans-Dec-2-enoyl-[acp] + H2O (R04535, EC 2.3.1.85). Catalysed by fatty acid synthase, animal type: FASN.
16) trans-Dec-2-enoyl-[acp] <=> Decanoyl-[acp]. Decanoyl-[acp] + NADP+ <=> trans-Dec-2-enoyl-[acp] + NADPH + H+ (R04962, EC 2.3.1.85, 1.3.1.-). Catalysed by fatty acid synthase, animal type: FASN; mitochondrial enoyl-[acyl-carrier protein] reductase / trans-2-enoyl-CoA reductase: MECR.
17) Decanoyl-[acp] + Malonyl-[acyl-carrier protein] <=> 3-Oxododecanoyl-[acp]. Decanoyl-[acp] + Malonyl-[acyl-carrier protein] <=> 3-Oxododecanoyl-[acp] + CO2 + Acyl-carrier protein (R04963, EC 2.3.1.179, 2.3.1.85). Catalysed by fatty acid synthase, animal type: FASN; 3-oxoacyl-[acyl-carrier-protein] synthase II: OXSM.
18) 3-Oxododecanoyl-[acp] <=> (3R)-3-Hydroxydodecanoyl-[acyl-carrier protein]. (3R)-3-Hydroxydodecanoyl-[acyl-carrier protein] + NADP+ <=> 3-Oxododecanoyl-[acp] + NADPH + H+ (R04964, EC 2.3.1.85, 1.1.1.-). Catalysed by fatty acid synthase, animal type: FASN; carbonyl reductase 4 / 3-oxoacyl-[acyl-carrier protein] reductase beta subunit: CBR4.
19) (3R)-3-Hydroxydodecanoyl-[acyl-carrier protein] <=> trans-Dodec-2-enoyl-[acp]. (3R)-3-Hydroxydodecanoyl-[acyl-carrier protein] <=> trans-Dodec-2-enoyl-[acp] + H2O (R04965, EC 2.3.1.85). Catalysed by fatty acid synthase, animal type: FASN.
20) trans-Dodec-2-enoyl-[acp] <=> Dodecanoyl-[acyl-carrier protein]. Dodecanoyl-[acyl-carrier protein] + NADP+ <=> trans-Dodec-2-enoyl-[acp] + NADPH + H+ (R04725, EC 2.3.1.85, 1.3.1.-). Catalysed by fatty acid synthase, animal type: FASN; mitochondrial enoyl-[acyl-carrier protein] reductase / trans-2-enoyl-CoA reductase: MECR.
21) Dodecanoyl-[acyl-carrier protein] + Malonyl-[acyl-carrier protein] <=> 3-Oxotetradecanoyl-[acp]. Dodecanoyl-[acyl-carrier protein] + Malonyl-[acyl-carrier protein] <=> 3-Oxotetradecanoyl-[acp] + CO2 + Acyl-carrier protein (R04726, EC 2.3.1.179, 2.3.1.85). Catalysed by fatty acid synthase, animal type: FASN; 3-oxoacyl-[acyl-carrier-protein] synthase II: OXSM.
22) 3-Oxotetradecanoyl-[acp] <=> (3R)-3-Hydroxytetradecanoyl-[acyl-carrier protein]. (3R)-3-Hydroxytetradecanoyl-[acyl-carrier protein] + NADP+ <=> 3-Oxotetradecanoyl-[acp] + NADPH + H+ (R04566, EC 2.3.1.85, 1.1.1.-). Catalysed by fatty acid synthase, animal type: FASN; carbonyl reductase 4 / 3-oxoacyl-[acyl-carrier protein] reductase beta subunit: CBR4.
23) (3R)-3-Hydroxytetradecanoyl-[acyl-carrier protein] <=> trans-Tetradec-2-enoyl-[acp]. (3R)-3-Hydroxytetradecanoyl-[acyl-carrier protein] <=> trans-Tetradec-2-enoyl-[acp] + H2O (R04568, EC 2.3.1.85). Catalysed by fatty acid synthase, animal type: FASN.
24) trans-Tetradec-2-enoyl-[acp] <=> Tetradecanoyl-[acp]. Tetradecanoyl-[acp] + NADP+ <=> trans-Tetradec-2-enoyl-[acp] + NADPH + H+ (R04967, EC 2.3.1.85, 1.3.1.-). Catalysed by fatty acid synthase, animal type: FASN; mitochondrial enoyl-[acyl-carrier protein] reductase / trans-2-enoyl-CoA reductase: MECR.
25) Tetradecanoyl-[acp] + Malonyl-[acyl-carrier protein] <=> 3-Oxohexadecanoyl-[acp]. Tetradecanoyl-[acp] + Malonyl-[acyl-carrier protein] <=> 3-Oxohexadecanoyl-[acp] + CO2 + Acyl-carrier protein (R04968, EC 2.3.1.179, 2.3.1.85). Catalysed by fatty acid synthase, animal type: FASN; 3-oxoacyl-[acyl-carrier-protein] synthase II: OXSM.
26) 3-Oxohexadecanoyl-[acp] <=> (3R)-3-Hydroxypalmitoyl-[acyl-carrier protein]. (3R)-3-Hydroxypalmitoyl-[acyl-carrier protein] + NADP+ <=> 3-Oxohexadecanoyl-[acp] + NADPH + H+ (R04543, EC 2.3.1.85, 1.1.1.-). Catalysed by fatty acid synthase, animal type: FASN; carbonyl reductase 4 / 3-oxoacyl-[acyl-carrier protein] reductase beta subunit: CBR4.
27) (3R)-3-Hydroxypalmitoyl-[acyl-carrier protein] <=> trans-Hexadec-2-enoyl-[acp]. (3R)-3-Hydroxypalmitoyl-[acyl-carrier protein] <=> trans-Hexadec-2-enoyl-[acp] + H2O (R04544, EC 2.3.1.85). Catalysed by fatty acid synthase, animal type: FASN.
28) trans-Hexadec-2-enoyl-[acp] <=> Hexadecanoyl-[acp]. Hexadecanoyl-[acp] + NADP+ <=> trans-Hexadec-2-enoyl-[acp] + NADPH + H+ (R04970, EC 2.3.1.85, 1.3.1.-). Catalysed by fatty acid synthase, animal type: FASN; mitochondrial enoyl-[acyl-carrier protein] reductase / trans-2-enoyl-CoA reductase: MECR.

beta-Oxidation (module M00087, complete in this genome):
1) Palmitoyl-CoA <=> trans-Hexadec-2-enoyl-CoA. Palmitoyl-CoA + FAD <=> trans-Hexadec-2-enoyl-CoA + FADH2 (R01279, EC 1.3.3.6, 1.3.8.7, 1.3.8.8, 1.3.8.9). Catalysed by acyl-CoA oxidase: ACOX3 (100973171), ACOX1 (100984758); acyl-CoA dehydrogenase: ACADM (100986310); long-chain-acyl-CoA dehydrogenase: ACADL (100986924); very long chain acyl-CoA dehydrogenase: ACADVL (100986379).
2) trans-Hexadec-2-enoyl-CoA <=> (S)-3-Hydroxyhexadecanoyl-CoA. (S)-3-Hydroxyhexadecanoyl-CoA <=> trans-Hexadec-2-enoyl-CoA + H2O (R04738, EC 4.2.1.17). Catalysed by enoyl-CoA hydratase: ECHS1 (100991484); enoyl-CoA hydratase / 3-hydroxyacyl-CoA dehydrogenase / 3,2-trans-enoyl-CoA isomerase: EHHADH (100985141); enoyl-CoA hydratase / long-chain 3-hydroxyacyl-CoA dehydrogenase: 100973698, HADHA (100978217).
3) (S)-3-Hydroxyhexadecanoyl-CoA <=> 3-Oxopalmitoyl-CoA. (S)-3-Hydroxyhexadecanoyl-CoA + NAD+ <=> 3-Oxopalmitoyl-CoA + NADH + H+ (R04737, EC 1.1.1.211, 1.1.1.35). Catalysed by 3-hydroxyacyl-CoA dehydrogenase: HADH (100995262); enoyl-CoA hydratase / 3-hydroxyacyl-CoA dehydrogenase / 3,2-trans-enoyl-CoA isomerase: EHHADH; enoyl-CoA hydratase / long-chain 3-hydroxyacyl-CoA dehydrogenase: 100973698, HADHA.
4) 3-Oxopalmitoyl-CoA <=> Tetradecanoyl-CoA + Acetyl-CoA. Tetradecanoyl-CoA + Acetyl-CoA <=> CoA + 3-Oxopalmitoyl-CoA (R03991, EC 2.3.1.16). Catalysed by acetyl-CoA acyltransferase 2: ACAA2 (100986504); acetyl-CoA acyltransferase: HADHB (100978867); acetyl-CoA acyltransferase 1: ACAA1 (100994212).
5) Tetradecanoyl-CoA <=> trans-Tetradec-2-enoyl-CoA. Tetradecanoyl-CoA + FAD <=> trans-Tetradec-2-enoyl-CoA + FADH2 (R03990, EC 1.3.3.6, 1.3.8.7, 1.3.8.8, 1.3.8.9). Catalysed by acyl-CoA oxidase: ACOX3, ACOX1; acyl-CoA dehydrogenase: ACADM; long-chain-acyl-CoA dehydrogenase: ACADL; very long chain acyl-CoA dehydrogenase: ACADVL.
6) trans-Tetradec-2-enoyl-CoA <=> (S)-3-Hydroxytetradecanoyl-CoA. (S)-3-Hydroxytetradecanoyl-CoA <=> trans-Tetradec-2-enoyl-CoA + H2O (R04740, EC 4.2.1.17). Catalysed by enoyl-CoA hydratase: ECHS1; enoyl-CoA hydratase / 3-hydroxyacyl-CoA dehydrogenase / 3,2-trans-enoyl-CoA isomerase: EHHADH; enoyl-CoA hydratase / long-chain 3-hydroxyacyl-CoA dehydrogenase: 100973698, HADHA.
7) (S)-3-Hydroxytetradecanoyl-CoA <=> 3-Oxotetradecanoyl-CoA. (S)-3-Hydroxytetradecanoyl-CoA + NAD+ <=> 3-Oxotetradecanoyl-CoA + NADH (R04739, EC 1.1.1.211, 1.1.1.35). Catalysed by 3-hydroxyacyl-CoA dehydrogenase: HADH; enoyl-CoA hydratase / 3-hydroxyacyl-CoA dehydrogenase / 3,2-trans-enoyl-CoA isomerase: EHHADH; enoyl-CoA hydratase / long-chain 3-hydroxyacyl-CoA dehydrogenase: 100973698, HADHA.
8) 3-Oxotetradecanoyl-CoA <=> Lauroyl-CoA + Acetyl-CoA. Lauroyl-CoA + Acetyl-CoA <=> CoA + 3-Oxotetradecanoyl-CoA (R03858, EC 2.3.1.16). Catalysed by acetyl-CoA acyltransferase 2: ACAA2; acetyl-CoA acyltransferase: HADHB; acetyl-CoA acyltransferase 1: ACAA1.
9) Lauroyl-CoA <=> 2-trans-Dodecenoyl-CoA. Lauroyl-CoA + FAD <=> 2-trans-Dodecenoyl-CoA + FADH2 (R03857, EC 1.3.3.6, 1.3.8.7, 1.3.8.8). Catalysed by acyl-CoA oxidase: ACOX3, ACOX1; acyl-CoA dehydrogenase: ACADM; long-chain-acyl-CoA dehydrogenase: ACADL.
10) 2-trans-Dodecenoyl-CoA <=> (S)-3-Hydroxydodecanoyl-CoA. (S)-3-Hydroxydodecanoyl-CoA <=> 2-trans-Dodecenoyl-CoA + H2O (R04170, EC 4.2.1.17). Catalysed by enoyl-CoA hydratase: ECHS1; enoyl-CoA hydratase / 3-hydroxyacyl-CoA dehydrogenase / 3,2-trans-enoyl-CoA isomerase: EHHADH; enoyl-CoA hydratase / long-chain 3-hydroxyacyl-CoA dehydrogenase: 100973698, HADHA.
11) (S)-3-Hydroxydodecanoyl-CoA <=> 3-Oxododecanoyl-CoA. (S)-3-Hydroxydodecanoyl-CoA + NAD+ <=> 3-Oxododecanoyl-CoA + NADH + H+ (R04741, EC 1.1.1.211, 1.1.1.35). Catalysed by 3-hydroxyacyl-CoA dehydrogenase: HADH; enoyl-CoA hydratase / 3-hydroxyacyl-CoA dehydrogenase / 3,2-trans-enoyl-CoA isomerase: EHHADH; enoyl-CoA hydratase / long-chain 3-hydroxyacyl-CoA dehydrogenase: 100973698, HADHA.
12) 3-Oxododecanoyl-CoA <=> Decanoyl-CoA + Acetyl-CoA. Decanoyl-CoA + Acetyl-CoA <=> CoA + 3-Oxododecanoyl-CoA (R04742, EC 2.3.1.16). Catalysed by acetyl-CoA acyltransferase 2: ACAA2; acetyl-CoA acyltransferase: HADHB; acetyl-CoA acyltransferase 1: ACAA1.
13) Decanoyl-CoA <=> trans-Dec-2-enoyl-CoA. Decanoyl-CoA + FAD <=> trans-Dec-2-enoyl-CoA + FADH2 (R04754, EC 1.3.3.6, 1.3.8.7, 1.3.8.8). Catalysed by acyl-CoA oxidase: ACOX3, ACOX1; acyl-CoA dehydrogenase: ACADM; long-chain-acyl-CoA dehydrogenase: ACADL.
14) trans-Dec-2-enoyl-CoA <=> (S)-Hydroxydecanoyl-CoA. (S)-Hydroxydecanoyl-CoA <=> trans-Dec-2-enoyl-CoA + H2O (R04744, EC 4.2.1.17). Catalysed by enoyl-CoA hydratase: ECHS1; enoyl-CoA hydratase / 3-hydroxyacyl-CoA dehydrogenase / 3,2-trans-enoyl-CoA isomerase: EHHADH; enoyl-CoA hydratase / long-chain 3-hydroxyacyl-CoA dehydrogenase: 100973698, HADHA.
15) (S)-Hydroxydecanoyl-CoA <=> 3-Oxodecanoyl-CoA. (S)-Hydroxydecanoyl-CoA + NAD+ <=> 3-Oxodecanoyl-CoA + NADH + H+ (R04743, EC 1.1.1.211, 1.1.1.35). Catalysed by 3-hydroxyacyl-CoA dehydrogenase: HADH; enoyl-CoA hydratase / 3-hydroxyacyl-CoA dehydrogenase / 3,2-trans-enoyl-CoA isomerase: EHHADH; enoyl-CoA hydratase / long-chain 3-hydroxyacyl-CoA dehydrogenase: 100973698, HADHA.
16) 3-Oxodecanoyl-CoA <=> Octanoyl-CoA + Acetyl-CoA. Octanoyl-CoA + Acetyl-CoA <=> CoA + 3-Oxodecanoyl-CoA (R03778, EC 2.3.1.16). Catalysed by acetyl-CoA acyltransferase 2: ACAA2; acetyl-CoA acyltransferase: HADHB; acetyl-CoA acyltransferase 1: ACAA1.
17) Octanoyl-CoA <=> trans-Oct-2-enoyl-CoA. Octanoyl-CoA + FAD <=> trans-Oct-2-enoyl-CoA + FADH2 (R03777, EC 1.3.3.6, 1.3.8.7, 1.3.8.8). Catalysed by acyl-CoA oxidase: ACOX3, ACOX1; acyl-CoA dehydrogenase: ACADM; long-chain-acyl-CoA dehydrogenase: ACADL.
18) trans-Oct-2-enoyl-CoA <=> (S)-3-Hydroxyoctanoyl-CoA. (S)-3-Hydroxyoctanoyl-CoA <=> trans-Oct-2-enoyl-CoA + H2O (R04746, EC 4.2.1.17). Catalysed by enoyl-CoA hydratase: ECHS1; enoyl-CoA hydratase / 3-hydroxyacyl-CoA dehydrogenase / 3,2-trans-enoyl-CoA isomerase: EHHADH; enoyl-CoA hydratase / long-chain 3-hydroxyacyl-CoA dehydrogenase: 100973698, HADHA.
19) (S)-3-Hydroxyoctanoyl-CoA <=> 3-Oxooctanoyl-CoA. (S)-3-Hydroxyoctanoyl-CoA + NAD+ <=> 3-Oxooctanoyl-CoA + NADH + H+ (R04745, EC 1.1.1.211, 1.1.1.35). Catalysed by 3-hydroxyacyl-CoA dehydrogenase: HADH; enoyl-CoA hydratase / 3-hydroxyacyl-CoA dehydrogenase / 3,2-trans-enoyl-CoA isomerase: EHHADH; enoyl-CoA hydratase / long-chain 3-hydroxyacyl-CoA dehydrogenase: 100973698, HADHA.
20) 3-Oxooctanoyl-CoA <=> Hexanoyl-CoA + Acetyl-CoA. Hexanoyl-CoA + Acetyl-CoA <=> CoA + 3-Oxooctanoyl-CoA (R04747, EC 2.3.1.16). Catalysed by acetyl-CoA acyltransferase 2: ACAA2; acetyl-CoA acyltransferase: HADHB; acetyl-CoA acyltransferase 1: ACAA1.
21) Hexanoyl-CoA <=> trans-Hex-2-enoyl-CoA. Hexanoyl-CoA + FAD <=> trans-Hex-2-enoyl-CoA + FADH2 (R04751, EC 1.3.3.6, 1.3.8.1, 1.3.8.5, 1.3.8.7, 1.3.8.8). Catalysed by acyl-CoA oxidase: ACOX3, ACOX1; butyryl-CoA dehydrogenase: ACADS (100994372); acyl-CoA dehydrogenase: ACADM; long-chain-acyl-CoA dehydrogenase: ACADL; short-chain 2-methylacyl-CoA dehydrogenase: ACADSB (100991276).
22) trans-Hex-2-enoyl-CoA <=> (S)-Hydroxyhexanoyl-CoA. (S)-Hydroxyhexanoyl-CoA <=> trans-Hex-2-enoyl-CoA + H2O (R04749, EC 4.2.1.17). Catalysed by enoyl-CoA hydratase: ECHS1; enoyl-CoA hydratase / 3-hydroxyacyl-CoA dehydrogenase / 3,2-trans-enoyl-CoA isomerase: EHHADH; enoyl-CoA hydratase / long-chain 3-hydroxyacyl-CoA dehydrogenase: 100973698, HADHA.
23) (S)-Hydroxyhexanoyl-CoA <=> 3-Oxohexanoyl-CoA. (S)-Hydroxyhexanoyl-CoA + NAD+ <=> 3-Oxohexanoyl-CoA + NADH + H+ (R04748, EC 1.1.1.211, 1.1.1.35). Catalysed by 3-hydroxyacyl-CoA dehydrogenase: HADH; enoyl-CoA hydratase / 3-hydroxyacyl-CoA dehydrogenase / 3,2-trans-enoyl-CoA isomerase: EHHADH; enoyl-CoA hydratase / long-chain 3-hydroxyacyl-CoA dehydrogenase: 100973698, HADHA.
24) 3-Oxohexanoyl-CoA <=> Butanoyl-CoA + Acetyl-CoA. Acetyl-CoA + Butanoyl-CoA <=> CoA + 3-Oxohexanoyl-CoA (R01177, EC 2.3.1.16, 2.3.1.9). Catalysed by acetyl-CoA C-acetyltransferase: ACAT1 (100984402), ACAT2 (100989744); acetyl-CoA acyltransferase 2: ACAA2; acetyl-CoA acyltransferase: HADHB; acetyl-CoA acyltransferase 1: ACAA1.
25) Butanoyl-CoA <=> Crotonoyl-CoA. Butanoyl-CoA + FAD <=> FADH2 + Crotonoyl-CoA (R01175, EC 1.3.3.6, 1.3.8.1, 1.3.8.7). Catalysed by acyl-CoA oxidase: ACOX3, ACOX1; butyryl-CoA dehydrogenase: ACADS; acyl-CoA dehydrogenase: ACADM; short-chain 2-methylacyl-CoA dehydrogenase: ACADSB.
26) Crotonoyl-CoA <=> (S)-3-Hydroxybutanoyl-CoA. (S)-3-Hydroxybutanoyl-CoA <=> Crotonoyl-CoA + H2O (R03026, EC 4.2.1.17). Catalysed by enoyl-CoA hydratase: ECHS1; enoyl-CoA hydratase / 3-hydroxyacyl-CoA dehydrogenase / 3,2-trans-enoyl-CoA isomerase: EHHADH; enoyl-CoA hydratase / long-chain 3-hydroxyacyl-CoA dehydrogenase: 100973698, HADHA.
27) (S)-3-Hydroxybutanoyl-CoA <=> Acetoacetyl-CoA. (S)-3-Hydroxybutanoyl-CoA + NAD+ <=> Acetoacetyl-CoA + NADH + H+ (R01975, EC 1.1.1.35). Catalysed by 3-hydroxyacyl-CoA dehydrogenase: HADH; enoyl-CoA hydratase / 3-hydroxyacyl-CoA dehydrogenase / 3,2-trans-enoyl-CoA isomerase: EHHADH.
28) Acetoacetyl-CoA <=> Acetyl-CoA. 2 Acetyl-CoA <=> CoA + Acetoacetyl-CoA (R00238, EC 2.3.1.16, 2.3.1.9). Catalysed by acetyl-CoA C-acetyltransferase: ACAT1, ACAT2; acetyl-CoA acyltransferase 2: ACAA2; acetyl-CoA acyltransferase: HADHB; acetyl-CoA acyltransferase 1: ACAA1.

Fatty acid elongation in mitochondria (module M00085, complete in this genome):
1) Acyl-CoA + Acetyl-CoA => 3-Oxoacyl-CoA. Acyl-CoA + Acetyl-CoA <=> CoA + 3-Oxoacyl-CoA (R00391, EC 2.3.1.16). Catalysed by acetyl-CoA acyltransferase 2: ACAA2; acetyl-CoA acyltransferase: HADHB.
2) 3-Oxoacyl-CoA => (3S)-3-Hydroxyacyl-CoA. (3S)-3-Hydroxyacyl-CoA + NAD+ <=> 3-Oxoacyl-CoA + NADH + H+ (R01778, EC 1.1.1.211, 1.1.1.35). Catalysed by 3-hydroxyacyl-CoA dehydrogenase: HADH; enoyl-CoA hydratase / long-chain 3-hydroxyacyl-CoA dehydrogenase: 100973698, HADHA.
